One subsystem of Path2Models BMID000000140670, a genome-scale metabolic model of Salmonella gallinarum (strain 287/91 / NCTC 13346): 13 reactions and 16 genes.
The model assigns no subsystems; reactions are grouped by the KEGG pathway of their KEGG reaction, so a group may be only a fragment of its pathway. Arrows are two-way because the pipeline did not curate directions.

1. ATP:FMN adenylyltransferase, EC 2.7.7.2
   H(+) + ATP + flavin mononucleotide <-> diphosphate(3-) + FAD  (intracellular)
   Genes: SG0048 or MetaCyc_GH9O_54_MONOMER

2. GTP 7,8-8,9-dihydrolase (diphosphate-forming), EC 3.5.4.25
   3 H2O + GTP <-> 2 H(+) + diphosphate(3-) + formate + 2,5-diamino-4-hydroxy-6-(5-phosphonatoribosylamino)pyrimidine(3-)  (intracellular)
   Genes: SG1403 or MetaCyc_GH9O_1537_MONOMER

3. 2,5-Diamino-6-hydroxy-4-(5-phosphoribosylamino)-pyrimidine 2-aminohydrolase, EC 3.5.4.26
   H(+) + H2O + 2,5-diamino-4-hydroxy-6-(5-phosphonatoribosylamino)pyrimidine(3-) <-> NH4(+) + 5-amino-6-(5-phospho-D-ribosylamino)uracil  (intracellular)
   Genes: SG0427 or MetaCyc_GH9O_3160_MONOMER

4. 5-amino-6-(5-phosphoribitylamino)uracil:NADP+ 1'-oxidoreductase, EC 1.1.1.193
   H(+) + 5-amino-6-(5-phospho-D-ribosylamino)uracil + NADPH <-> 5-amino-6-(5-phospho-D-ribitylamino)uracil + NADP(+)  (intracellular)
   Genes: SG0427 or MetaCyc_GH9O_3160_MONOMER

5. R07280, EC 3.1.3.-
   5-amino-6-(D-ribitylamino)uracil + phosphate <-> 5-amino-6-(5-phospho-D-ribitylamino)uracil + H2O  (intracellular)

6. FMNH2:NADP+ oxidoreductase, EC 1.5.1.-, 1.5.1.29, 1.5.1.38, 1.5.1.39
   2 H(+) + flavin mononucleotide + NADPH <-> FMNH2 + NADP(+)  (intracellular)
   Genes: SG3472 or MetaCyc_GH9O_4926_MONOMER

7. FMNH2:NAD+ oxidoreductase, EC 1.5.1.-, 1.5.1.29, 1.5.1.39, 1.5.1.41, 1.5.1.42
   2 H(+) + NADH(2-) + flavin mononucleotide <-> FMNH2 + NAD(+)  (intracellular)
   Genes: SG3472

8. D-ribulose 5-phosphate formate-lyase (L-3,4-dihydroxybutan-2-one 4-phosphate-forming), EC 4.1.99.12
   H(+) + 1-deoxy-L-glycero-tetrulose 4-phosphate + formate <-> D-ribulose 5-phosphate(2-)  (intracellular)
   Genes: SG3091 or MetaCyc_GH9O_3978_MONOMER

9. riboflavin-5-phosphate phosphohydrolase (acid optimum), EC 3.1.3.-, 3.1.3.2
   H2O + flavin mononucleotide <-> riboflavin + phosphate  (intracellular)
   Genes: SG4092 or SG4162

10. ATP:riboflavin 5'-phosphotransferase, EC 2.7.1.26
   H(+) + flavin mononucleotide + ADP <-> riboflavin + ATP  (intracellular)
   Genes: SG0048 or MetaCyc_GH9O_54_MONOMER

11. 6,7-Dimethyl-8-(1-D-ribityl)lumazine:6,7-dimethyl-8-(1-D-ribityl)lumazine 2,3-butanediyltransferase, EC 2.5.1.9
   H(+) + riboflavin + 5-amino-6-(D-ribitylamino)uracil <-> H(+) + 2 6,7-dimethyl-8-(1-D-ribityl)lumazine  (intracellular)
   Genes: SG1692 or MetaCyc_GH9O_1895_MONOMER

12. 5-amino-6-(D-ribitylamino)uracil butanedionetransferase, EC 2.5.1.78, 2.5.1.9
   H(+) + 6,7-dimethyl-8-(1-D-ribityl)lumazine + 2 H2O + phosphate <-> H(+) + 1-deoxy-L-glycero-tetrulose 4-phosphate + 5-amino-6-(D-ribitylamino)uracil  (intracellular)
   Genes: SG0428 or MetaCyc_GH9O_3159_MONOMER

13. CTP:riboflavin 5'-phosphotransferase, EC 2.7.1.161
   H(+) + CDP + flavin mononucleotide <-> riboflavin + CTP(3-)  (intracellular)
   Genes: SG0048

Genes: SG3091, MetaCyc_GH9O_3978_MONOMER, SG0048, MetaCyc_GH9O_54_MONOMER, SG4092, SG4162, SG1403, MetaCyc_GH9O_1537_MONOMER, SG0427, MetaCyc_GH9O_3160_MONOMER, SG0428, MetaCyc_GH9O_3159_MONOMER, SG1692, MetaCyc_GH9O_1895_MONOMER, SG3472, MetaCyc_GH9O_4926_MONOMER

Subsystem: Riboflavin metabolism